One subsystem of AGORA2 Escherichia coli KTE157, a genome-scale metabolic model of Escherichia coli KTE157, version 2.01: 3 reactions and 10 genes.

1. 3-Sulfoalanine Carboxy-Lyase, EC 4.1.1.15, 4.1.1.29
   L-cysteate(1-) + H+ → CO2 + Taurine  (cytosol)
   Genes: WP_000671169.1 or WP_000978671.1 or WKC_RS02245 or WP_001295380.1

2. L-arginine:taurine amidinotransferase
   L-arginine + Taurine ⇌ Ornithine + Taurocyamine  (cytosol)
   Genes: WKC_RS04050 or WKC_RS11980 or WP_001540649.1 or WKC_RS19915 or WKC_RS01455

3. Hypotaurine:NAD+ Oxidoreductase
   H2O + Hypotaurine + NAD+ ⇌ H+ + NADH + Taurine  (cytosol)
   Genes: WP_000160795.1

Genes: WP_000671169.1, WP_000978671.1, WKC_RS02245, WP_001295380.1, WKC_RS04050, WKC_RS11980, WP_001540649.1, WKC_RS19915, WKC_RS01455, WP_000160795.1

Subsystem: Taurine and hypotaurine metabolism